Pathway: Peptidoglycan biosynthesis - Escherichia coli O111:H- 11128 (EHEC)
KEGG pathway eoi00550
Organism: Escherichia coli O111:H- 11128 (EHEC) (Prokaryotes > Bacteria > Enterobacteria > Escherichia)
Genes are placed on KEGG's reference pathway by orthology. The organism may not use every step.
Class: Metabolism > Glycan biosynthesis and metabolism

Peptidoglycan is a macromolecule made of long aminosugar strands cross-linked by short peptides. It forms the cell wall in bacteria surrounding the cytoplasmic membrane. The glycan strands are typically comprised of repeating N-acetylglucosamine (GlcNAc) and N-acetylmuramic acid (MurNAc) disaccharides. Each MurNAc is linked to a peptide of three to five amino acid residues. Disaccharide subunits are first assembled on the cytoplasmic side of the bacterial membrane on a polyisoprenoid anchor (lipid I and II). Polymerization of disaccharide subunits by transglycosylases and cross-linking of glycan strands by transpeptidases occur on the other side of the membrane. Bacterial cell wall biosynthesis inhibitors form a major class of antibiotics.

## Reactions
* UDP-N-acetyl-alpha-D-glucosamine => UDP-N-acetyl-3-(1-carboxyvinyl)-D-glucosamine. Phosphoenolpyruvate + UDP-N-acetyl-alpha-D-glucosamine <=> UDP-N-acetyl-3-(1-carboxyvinyl)-D-glucosamine + Orthophosphate (R00660, EC 2.5.1.7). Catalysed by UDP-N-acetylglucosamine 1-carboxyvinyltransferase: murA (ECO111_4014).
* UDP-N-acetyl-3-(1-carboxyvinyl)-D-glucosamine => UDP-N-acetylmuramate. UDP-N-acetylmuramate + NAD+ <=> UDP-N-acetyl-3-(1-carboxyvinyl)-D-glucosamine + NADH + H+ (R03191, EC 1.3.1.98). Catalysed by UDP-N-acetylmuramate dehydrogenase: murB (ECO111_4793).
* UDP-N-acetylmuramate => UDP-N-acetylmuramoyl-L-alanine. ATP + UDP-N-acetylmuramate + L-Alanine <=> ADP + Orthophosphate + UDP-N-acetylmuramoyl-L-alanine (R03193, EC 6.3.2.8). Catalysed by UDP-N-acetylmuramate--alanine ligase: murC (ECO111_0094).
* UDP-N-acetylmuramoyl-L-alanine => UDP-N-acetylmuramoyl-L-alanyl-D-glutamate. ATP + UDP-N-acetylmuramoyl-L-alanine + D-Glutamate <=> ADP + Orthophosphate + UDP-N-acetylmuramoyl-L-alanyl-D-glutamate (R02783, EC 6.3.2.9). Catalysed by UDP-N-acetylmuramoylalanine--D-glutamate ligase: murD (ECO111_0091).
* UDP-N-acetylmuramoyl-L-alanyl-gamma-D-glutamyl-L-lysine + D-Alanyl-D-alanine => UDPMurNAc(oyl-L-Ala-D-gamma-Glu-L-Lys-D-Ala-D-Ala). ATP + UDP-N-acetylmuramoyl-L-alanyl-gamma-D-glutamyl-L-lysine + D-Alanyl-D-alanine <=> ADP + Orthophosphate + UDPMurNAc(oyl-L-Ala-D-gamma-Glu-L-Lys-D-Ala-D-Ala) (R04573, EC 6.3.2.10). Catalysed by UDP-N-acetylmuramoyl-tripeptide--D-alanyl-D-alanine ligase: murF (ECO111_0089).
* UDPMurNAc(oyl-L-Ala-D-gamma-Glu-L-Lys-D-Ala-D-Ala) + di-trans,poly-cis-Undecaprenyl phosphate => MurAc(oyl-L-Ala-D-gamma-Glu-L-Lys-D-Ala-D-Ala)-diphospho-undecaprenol. UDPMurNAc(oyl-L-Ala-D-gamma-Glu-L-Lys-D-Ala-D-Ala) + di-trans,poly-cis-Undecaprenyl phosphate <=> UMP + MurAc(oyl-L-Ala-D-gamma-Glu-L-Lys-D-Ala-D-Ala)-diphospho-undecaprenol (R05629, EC 2.7.8.13). Catalysed by phospho-N-acetylmuramoyl-pentapeptide-transferase: mraY (ECO111_0090).
* MurAc(oyl-L-Ala-D-gamma-Glu-L-Lys-D-Ala-D-Ala)-diphospho-undecaprenol => Undecaprenyl-diphospho-N-acetylmuramoyl-(N-acetylglucosamine)-L-alanyl-gamma-D-glutamyl-L-lysyl-D-alanyl-D-alanine. MurAc(oyl-L-Ala-D-gamma-Glu-L-Lys-D-Ala-D-Ala)-diphospho-undecaprenol + UDP-N-acetyl-alpha-D-glucosamine <=> Undecaprenyl-diphospho-N-acetylmuramoyl-(N-acetylglucosamine)-L-alanyl-gamma-D-glutamyl-L-lysyl-D-alanyl-D-alanine + UDP (R05662, EC 2.4.1.227). Catalysed by UDP-N-acetylglucosamine--N-acetylmuramyl-(pentapeptide) pyrophosphoryl-undecaprenol N-acetylglucosamine transferase: murG (ECO111_0093).
* UDP-N-acetylmuramoyl-L-alanyl-D-glutamate => UDP-N-acetylmuramoyl-L-alanyl-gamma-D-glutamyl-meso-2,6-diaminopimelate. ATP + UDP-N-acetylmuramoyl-L-alanyl-D-glutamate + meso-2,6-Diaminoheptanedioate <=> ADP + Orthophosphate + UDP-N-acetylmuramoyl-L-alanyl-gamma-D-glutamyl-meso-2,6-diaminopimelate (R02788, EC 6.3.2.13). Catalysed by UDP-N-acetylmuramoyl-L-alanyl-D-glutamate--2,6-diaminopimelate ligase: murE (ECO111_0088).
* UDP-N-acetylmuramoyl-L-alanyl-gamma-D-glutamyl-meso-2,6-diaminopimelate + D-Alanyl-D-alanine => UDP-N-acetylmuramoyl-L-alanyl-D-glutamyl-6-carboxy-L-lysyl-D-alanyl-D-alanine. ATP + UDP-N-acetylmuramoyl-L-alanyl-gamma-D-glutamyl-meso-2,6-diaminopimelate + D-Alanyl-D-alanine <=> ADP + Orthophosphate + UDP-N-acetylmuramoyl-L-alanyl-D-glutamyl-6-carboxy-L-lysyl-D-alanyl-D-alanine (R04617, EC 6.3.2.10). Catalysed by UDP-N-acetylmuramoyl-tripeptide--D-alanyl-D-alanine ligase: murF.
* UDP-N-acetylmuramoyl-L-alanyl-D-glutamyl-6-carboxy-L-lysyl-D-alanyl-D-alanine + di-trans,poly-cis-Undecaprenyl phosphate => Undecaprenyl-diphospho-N-acetylmuramoyl-L-alanyl-D-glutamyl-meso-2,6-diaminopimeloyl-D-alanyl-D-alanine. UDP-N-acetylmuramoyl-L-alanyl-D-glutamyl-6-carboxy-L-lysyl-D-alanyl-D-alanine + di-trans,poly-cis-Undecaprenyl phosphate <=> UMP + Undecaprenyl-diphospho-N-acetylmuramoyl-L-alanyl-D-glutamyl-meso-2,6-diaminopimeloyl-D-alanyl-D-alanine (R05630, EC 2.7.8.13). Catalysed by phospho-N-acetylmuramoyl-pentapeptide-transferase: mraY.
* Undecaprenyl-diphospho-N-acetylmuramoyl-L-alanyl-D-glutamyl-meso-2,6-diaminopimeloyl-D-alanyl-D-alanine => Undecaprenyl-diphospho-N-acetylmuramoyl-(N-acetylglucosamine)-L-alanyl-D-glutamyl-meso-2,6-diaminopimeloyl-D-alanyl-D-alanine. Undecaprenyl-diphospho-N-acetylmuramoyl-L-alanyl-D-glutamyl-meso-2,6-diaminopimeloyl-D-alanyl-D-alanine + UDP-N-acetyl-alpha-D-glucosamine <=> Undecaprenyl-diphospho-N-acetylmuramoyl-(N-acetylglucosamine)-L-alanyl-D-glutamyl-meso-2,6-diaminopimeloyl-D-alanyl-D-alanine + UDP (R05032, EC 2.4.1.227). Catalysed by UDP-N-acetylglucosamine--N-acetylmuramyl-(pentapeptide) pyrophosphoryl-undecaprenol N-acetylglucosamine transferase: murG.
* UDP-N-acetyl-3-(1-carboxyvinyl)-D-glucosamine => UDP-N-acetylmuramate. UDP-N-acetylmuramate + NADP+ <=> UDP-N-acetyl-3-(1-carboxyvinyl)-D-glucosamine + NADPH + H+ (R03192, EC 1.3.1.98). Catalysed by UDP-N-acetylmuramate dehydrogenase: murB.
* D-Alanine <=> D-Alanyl-D-alanine. ATP + 2 D-Alanine <=> ADP + Orthophosphate + D-Alanyl-D-alanine (R01150, EC 6.3.2.4). Catalysed by D-alanine-D-alanine ligase: ddlB (ECO111_0095), ddlA (ECO111_0411).
* trans,trans-Farnesyl diphosphate => di-trans,poly-cis-Undecaprenyl diphosphate. trans,trans-Farnesyl diphosphate + 8 Isopentenyl diphosphate <=> di-trans,poly-cis-Undecaprenyl diphosphate + 8 Diphosphate (R06447, EC 2.5.1.31). Catalysed by undecaprenyl diphosphate synthase: ispU (ECO111_0175).
* di-trans,poly-cis-Undecaprenyl diphosphate => di-trans,poly-cis-Undecaprenyl phosphate. di-trans,poly-cis-Undecaprenyl diphosphate + H2O <=> di-trans,poly-cis-Undecaprenyl phosphate + Orthophosphate (R05627, EC 3.6.1.27). Catalysed by undecaprenyl-diphosphatase: bacA (ECO111_3880); undecaprenyl-diphosphatase: ybjG (ECO111_0909).

## Other genes on the map
* ftsI (ECO111_0087): transpeptidase FtsI [K03587; EC 3.4.16.4]
* ftsW (ECO111_0092): integral membrane protein FtsW [K03588; EC 2.4.99.28]
* mrcB (ECO111_0151): fused glycosyl transferase and transpeptidase [K05365; EC 2.4.99.28, 3.4.16.4]
* dacA (ECO111_0662): D-alanyl-D-alanine carboxypeptidase [K07258; EC 3.4.16.4]
* mrdB (ECO111_0664): cell wall shape-determining protein MrdB [K05837; EC 2.4.99.28]
* mrdA (ECO111_0665): transpeptidase MrdA [K05515; EC 3.4.16.4]
* dacC (ECO111_0907): D-alanyl-D-alanine carboxypeptidase DacC [K07258; EC 3.4.16.4]
* dacD (ECO111_2659): D-alanyl-D-alanine carboxypeptidase [K07258; EC 3.4.16.4]
* yfeW (ECO111_3159): predicted periplasmic esterase [K21469; EC 3.4.16.4]
* pbpC (ECO111_3243): fused transglycosylase/transpeptidase [K05367; EC 2.4.99.28]
* dacB (ECO111_4007): D-alanyl-D-alanine carboxypeptidase [K07259; EC 3.4.16.4, 3.4.21.-]
* mtgA (ECO111_4033): biosynthetic peptidoglycan transglycosylase [K03814; EC 2.4.99.28]
* mrcA (ECO111_4205): fused penicillin-binding protein 1a: murein transglycosylase/murein transpeptidase [K05366; EC 2.4.99.28, 3.4.16.4]

## Compounds on the reference map, across all species
UDP-N-acetyl-alpha-D-glucosamine; D-Alanine; trans,trans-Farnesyl diphosphate; UDP-N-acetylmuramoyl-L-alanyl-D-glutamate; D-Alanyl-D-alanine; UDP-N-acetylmuramate; UDP-N-acetylmuramoyl-L-alanine; di-trans,poly-cis-Undecaprenyl diphosphate; UDP-N-acetyl-3-(1-carboxyvinyl)-D-glucosamine; UDPMurNAc(oyl-L-Ala-D-gamma-Glu-L-Lys-D-Ala-D-Ala); MurAc(oyl-L-Ala-D-gamma-Glu-L-Lys-D-Ala-D-Ala)-diphospho-undecaprenol; UDP-N-acetylmuramoyl-L-alanyl-gamma-D-glutamyl-meso-2,6-diaminopimelate; UDP-N-acetylmuramoyl-L-alanyl-D-glutamyl-6-carboxy-L-lysyl-D-alanyl-D-alanine; UDP-N-acetylmuramoyl-L-alanyl-gamma-D-glutamyl-L-lysine; Undecaprenyl-diphospho-N-acetylmuramoyl-(N-acetylglucosamine)-L-alanyl-gamma-D-glutamyl-L-lysyl-D-alanyl-D-alanine; Undecaprenyl-diphospho-N-acetylmuramoyl-(N-acetylglucosamine)-L-alanyl-D-isoglutaminyl-L-lysyl-D-alanyl-D-alanine; Undecaprenyl-diphospho-N-acetylmuramoyl-(N-acetylglucosamine)-L-alanyl-D-isoglutaminyl-L-lysyl-(glycyl)5-D-alanyl-D-alanine; Crosslinked peptidoglycan; Undecaprenyl-diphospho-N-acetylmuramoyl-L-alanyl-D-glutamyl-meso-2,6-diaminopimeloyl-D-alanyl-D-alanine; Undecaprenyl-diphospho-N-acetylmuramoyl-(N-acetylglucosamine)-L-alanyl-D-glutamyl-meso-2,6-diaminopimeloyl-D-alanyl-D-alanine; Undecaprenyl-diphospho-N-acetylmuramoyl-(N-acetylglucosamine)-L-alanyl-D-isoglutaminyl-L-lysyl-(glycyl)-D-alanyl-D-alanine; Undecaprenyl-diphospho-N-acetylmuramoyl-(N-acetylglucosamine)-L-alanyl-D-isoglutaminyl-L-lysyl-(glycyl)3-D-alanyl-D-alanine; Undecaprenyl-diphospho-N-acetylmuramoyl-(N-acetylglucosamine)-L-alanyl-gamma-D-glutamyl-L-lysyl-(L-alanyl-L-alanyl)-D-alanyl-D-alanine; Undecaprenyl-diphospho-N-acetylmuramoyl-(N-acetylglucosamine)-L-alanyl-gamma-D-glutamyl-L-lysyl-(L-alanyl)-D-alanyl-D-alanine; di-trans,poly-cis-Undecaprenyl phosphate; di-trans,poly-cis-Undecaprenol; UDP-N-acetyl-alpha-D-muramoyl-L-alanyl-L-glutamate

## Related pathways
* D-Amino acid metabolism; Amino sugar and nucleotide sugar metabolism; Terpenoid backbone biosynthesis
